One subsystem of v4.1.2 (JBiaggi/GECKO), a genome-scale metabolic model of Yarrowia lipolytica: 204 reactions and 33 genes (part 3 of 3).

152. B-ketoacyl-CoA reductase (3-hydroxyicosanoyl-CoA), EC 1.1.1.330
   0.480104 prot_Q6CHP1 [cytoplasm] + H+ [endoplasmic reticulum membrane] + 3-oxoicosanoyl-CoA [endoplasmic reticulum membrane] + NADPH [endoplasmic reticulum membrane] → NADP(+) [endoplasmic reticulum membrane] + 3-hydroxyicosanoyl-CoA [endoplasmic reticulum membrane]
   Genes: YALI0A06787g
   Evidence: PMID 22345606
   Note: Reaction included due to orthology and bidirectional BLAST with S. cerevisiae gene, added by getModelFromHomology

153. B-hydroxyacyl-CoA dehydratase (trans-icos-2-enoyl-CoA), EC 4.2.1.134
   5.12827 prot_Q6C203 [cytoplasm] + 3-hydroxyicosanoyl-CoA [endoplasmic reticulum membrane] → H2O [endoplasmic reticulum membrane] + trans-icos-2-enoyl-CoA [endoplasmic reticulum membrane]
   Genes: YALI0F11935g
   Evidence: PMID 22345606
   Note: Reaction included due to orthology with S. cerevisiae gene, added by getModelFromHomology

154. B-hydroxyacyl-CoA dehydratase (trans-icos-2-enoyl-CoA) (reversible), EC 4.2.1.134
   0.0586375 prot_Q6C203 [cytoplasm] + H2O [endoplasmic reticulum membrane] + trans-icos-2-enoyl-CoA [endoplasmic reticulum membrane] → 3-hydroxyicosanoyl-CoA [endoplasmic reticulum membrane]
   Genes: YALI0F11935g
   Evidence: PMID 22345606
   Note: Reaction included due to orthology with S. cerevisiae gene, added by getModelFromHomology

155. trans-2-enoyl-CoA reductase (n-C20:0CoA), EC 1.3.1.93
   0.271681 prot_Q6CHU1 [cytoplasm] + H+ [endoplasmic reticulum membrane] + NADPH [endoplasmic reticulum membrane] + trans-icos-2-enoyl-CoA [endoplasmic reticulum membrane] → icosanoyl-CoA [endoplasmic reticulum membrane] + NADP(+) [endoplasmic reticulum membrane]
   Genes: YALI0A04983g
   Evidence: PMID 22345606
   Note: Reaction included due to orthology with S. cerevisiae gene, added by getModelFromHomology

156. elongase II or III (3-oxodocosanoyl-CoA), EC 2.3.1.199
   29.3743 prot_Q6CDY7 [cytoplasm] + malonyl-CoA [endoplasmic reticulum membrane] + H+ [endoplasmic reticulum membrane] + icosanoyl-CoA [endoplasmic reticulum membrane] → CO2 [endoplasmic reticulum membrane] + CoA [endoplasmic reticulum membrane] + 3-oxodocosanoyl-CoA [endoplasmic reticulum membrane]
   Genes: YALI0B20196g
   Evidence: PMID 22345606
   Note: Reaction included due to orthology and bidirectional BLAST with S. cerevisiae gene, added by getModelFromHomology

157. B-ketoacyl-CoA reductase (3-hydroxydocosanoyl-CoA), EC 1.1.1.330
   0.49908 prot_Q6CHP1 [cytoplasm] + H+ [endoplasmic reticulum membrane] + 3-oxodocosanoyl-CoA [endoplasmic reticulum membrane] + NADPH [endoplasmic reticulum membrane] → NADP(+) [endoplasmic reticulum membrane] + 3-hydroxydocosanoyl-CoA [endoplasmic reticulum membrane]
   Genes: YALI0A06787g
   Evidence: PMID 22345606
   Note: Reaction included due to orthology and bidirectional BLAST with S. cerevisiae gene, added by getModelFromHomology

158. B-hydroxyacyl-CoA dehydratase (trans-docos-2-enoyl-CoA), EC 4.2.1.134
   5.08387 prot_Q6C203 [cytoplasm] + 3-hydroxydocosanoyl-CoA [endoplasmic reticulum membrane] → H2O [endoplasmic reticulum membrane] + trans-docos-2-enoyl-CoA [endoplasmic reticulum membrane]
   Genes: YALI0F11935g
   Evidence: PMID 22345606
   Note: Reaction included due to orthology with S. cerevisiae gene, added by getModelFromHomology

159. B-hydroxyacyl-CoA dehydratase (trans-docos-2-enoyl-CoA) (reversible), EC 4.2.1.134
   6.48121 prot_Q6C203 [cytoplasm] + H2O [endoplasmic reticulum membrane] + trans-docos-2-enoyl-CoA [endoplasmic reticulum membrane] → 3-hydroxydocosanoyl-CoA [endoplasmic reticulum membrane]
   Genes: YALI0F11935g
   Evidence: PMID 22345606
   Note: Reaction included due to orthology with S. cerevisiae gene, added by getModelFromHomology

160. trans-2-enoyl-CoA reductase (n-C22:0CoA), EC 1.3.1.93
   62.8212 prot_Q6CHU1 [cytoplasm] + H+ [endoplasmic reticulum membrane] + NADPH [endoplasmic reticulum membrane] + trans-docos-2-enoyl-CoA [endoplasmic reticulum membrane] → docosanoyl-CoA [endoplasmic reticulum membrane] + NADP(+) [endoplasmic reticulum membrane]
   Genes: YALI0A04983g
   Evidence: PMID 22345606
   Note: Reaction included due to orthology with S. cerevisiae gene, added by getModelFromHomology

161. elongase II or III (3-oxotetracosanoyl-CoA), EC 2.3.1.199
   29.7356 prot_Q6CDY7 [cytoplasm] + malonyl-CoA [endoplasmic reticulum membrane] + H+ [endoplasmic reticulum membrane] + docosanoyl-CoA [endoplasmic reticulum membrane] → CO2 [endoplasmic reticulum membrane] + CoA [endoplasmic reticulum membrane] + 3-oxotetracosanoyl-CoA [endoplasmic reticulum membrane]
   Genes: YALI0B20196g
   Evidence: PMID 22345606
   Note: Reaction included due to orthology and bidirectional BLAST with S. cerevisiae gene, added by getModelFromHomology

162. B-ketoacyl-CoA reductase (3-hydroxytetracosanoyl-CoA), EC 1.1.1.330
   0.51724 prot_Q6CHP1 [cytoplasm] + H+ [endoplasmic reticulum membrane] + 3-oxotetracosanoyl-CoA [endoplasmic reticulum membrane] + NADPH [endoplasmic reticulum membrane] → NADP(+) [endoplasmic reticulum membrane] + 3-hydroxytetracosanoyl-CoA [endoplasmic reticulum membrane]
   Genes: YALI0A06787g
   Evidence: PMID 22345606
   Note: Reaction included due to orthology and bidirectional BLAST with S. cerevisiae gene, added by getModelFromHomology

163. B-hydroxyacyl-CoA dehydratase (trans-tetracos-2-enoyl-CoA), EC 4.2.1.134
   5.04328 prot_Q6C203 [cytoplasm] + 3-hydroxytetracosanoyl-CoA [endoplasmic reticulum membrane] → H2O [endoplasmic reticulum membrane] + trans-tetracos-2-enoyl-CoA [endoplasmic reticulum membrane]
   Genes: YALI0F11935g
   Evidence: PMID 22345606
   Note: Reaction included due to orthology with S. cerevisiae gene, added by getModelFromHomology

164. B-hydroxyacyl-CoA dehydratase (trans-tetracos-2-enoyl-CoA) (reversible), EC 4.2.1.134
   0.0586375 prot_Q6C203 [cytoplasm] + H2O [endoplasmic reticulum membrane] + trans-tetracos-2-enoyl-CoA [endoplasmic reticulum membrane] → 3-hydroxytetracosanoyl-CoA [endoplasmic reticulum membrane]
   Genes: YALI0F11935g
   Evidence: PMID 22345606
   Note: Reaction included due to orthology with S. cerevisiae gene, added by getModelFromHomology

165. trans-2-enoyl-CoA reductase (n-C24:0CoA), EC 1.3.1.93
   0.271681 prot_Q6CHU1 [cytoplasm] + H+ [endoplasmic reticulum membrane] + NADPH [endoplasmic reticulum membrane] + trans-tetracos-2-enoyl-CoA [endoplasmic reticulum membrane] → tetracosanoyl-CoA [endoplasmic reticulum membrane] + NADP(+) [endoplasmic reticulum membrane]
   Genes: YALI0A04983g
   Evidence: PMID 22345606
   Note: Reaction included due to orthology with S. cerevisiae gene, added by getModelFromHomology

166. elongase III (3-oxohexacosanoyl-CoA), EC 2.3.1.199
   30.0797 prot_Q6CDY7 [cytoplasm] + malonyl-CoA [endoplasmic reticulum membrane] + H+ [endoplasmic reticulum membrane] + tetracosanoyl-CoA [endoplasmic reticulum membrane] → CO2 [endoplasmic reticulum membrane] + CoA [endoplasmic reticulum membrane] + 3-oxohexacosanoyl-CoA [endoplasmic reticulum membrane]
   Genes: YALI0B20196g
   Evidence: PMID 22345606
   Note: Reaction included due to orthology and bidirectional BLAST with S. cerevisiae gene, added by getModelFromHomology

167. B-ketoacyl-CoA reductase ((S)-3-hydroxyhexacosanoyl-CoA), EC 1.1.1.330
   0.534626 prot_Q6CHP1 [cytoplasm] + H+ [endoplasmic reticulum membrane] + 3-oxohexacosanoyl-CoA [endoplasmic reticulum membrane] + NADPH [endoplasmic reticulum membrane] → NADP(+) [endoplasmic reticulum membrane] + (S)-3-hydroxyhexacosanoyl-CoA [endoplasmic reticulum membrane]
   Genes: YALI0A06787g
   Evidence: PMID 22345606
   Note: Reaction included due to orthology and bidirectional BLAST with S. cerevisiae gene, added by getModelFromHomology

168. B-hydroxyacyl-CoA dehydratase (trans-hexacos-2-enoyl-CoA), EC 4.2.1.134
   5.00931 prot_Q6C203 [cytoplasm] + (S)-3-hydroxyhexacosanoyl-CoA [endoplasmic reticulum membrane] → H2O [endoplasmic reticulum membrane] + trans-hexacos-2-enoyl-CoA [endoplasmic reticulum membrane]
   Genes: YALI0F11935g
   Evidence: PMID 22345606
   Note: Reaction included due to orthology with S. cerevisiae gene, added by getModelFromHomology

169. B-hydroxyacyl-CoA dehydratase (trans-hexacos-2-enoyl-CoA) (reversible), EC 4.2.1.134
   5.50078 prot_Q6C203 [cytoplasm] + H2O [endoplasmic reticulum membrane] + trans-hexacos-2-enoyl-CoA [endoplasmic reticulum membrane] → (S)-3-hydroxyhexacosanoyl-CoA [endoplasmic reticulum membrane]
   Genes: YALI0F11935g
   Evidence: PMID 22345606
   Note: Reaction included due to orthology with S. cerevisiae gene, added by getModelFromHomology

170. trans-2-enoyl-CoA reductase (n-C26:0CoA), EC 1.3.1.93
   70.5784 prot_Q6CHU1 [cytoplasm] + H+ [endoplasmic reticulum membrane] + NADPH [endoplasmic reticulum membrane] + trans-hexacos-2-enoyl-CoA [endoplasmic reticulum membrane] → NADP(+) [endoplasmic reticulum membrane] + hexacosanoyl-CoA [endoplasmic reticulum membrane]
   Genes: YALI0A04983g
   Evidence: PMID 22345606
   Note: Reaction included due to orthology with S. cerevisiae gene, added by getModelFromHomology

171. stearoyl-CoA desaturase (n-C18:0CoA - n-C18:1CoA), ER membrane, EC 1.14.19.1
   4.35611 prot_Q6CCW6 [cytoplasm] + H+ [endoplasmic reticulum membrane] + stearoyl-CoA [endoplasmic reticulum membrane] + oxygen [endoplasmic reticulum membrane] + NADH [endoplasmic reticulum membrane] → 2 H2O [endoplasmic reticulum membrane] + NAD [endoplasmic reticulum membrane] + oleoyl-CoA [endoplasmic reticulum membrane]
   Genes: YALI0C05951g
   Evidence: PMID 22345606
   Note: Reaction included due to orthology and bidirectional BLAST with S. cerevisiae gene, added by getModelFromHomology

172. fatty-acid--CoA ligase (octadecenoate), ER membrane (reversible), EC 6.2.1.3
   1.40732 prot_Q6C8Q3 [cytoplasm] + oleoyl-CoA [endoplasmic reticulum membrane] + AMP [endoplasmic reticulum membrane] + diphosphate [endoplasmic reticulum membrane] → CoA [endoplasmic reticulum membrane] + ATP [endoplasmic reticulum membrane] + oleate [endoplasmic reticulum membrane]
   Genes: YALI0D17864g
   Evidence: PMID 22345606
   Note: Reaction included due to orthology and bidirectional BLAST with S. cerevisiae gene, added by getModelFromHomology

173. fatty-acid--CoA ligase (octadecenoate), ER membrane, EC 6.2.1.3
   733.745 prot_Q6C8Q3 [cytoplasm] + CoA [endoplasmic reticulum membrane] + ATP [endoplasmic reticulum membrane] + oleate [endoplasmic reticulum membrane] → oleoyl-CoA [endoplasmic reticulum membrane] + AMP [endoplasmic reticulum membrane] + diphosphate [endoplasmic reticulum membrane]
   Genes: YALI0D17864g
   Evidence: PMID 22345606
   Note: Reaction included due to orthology and bidirectional BLAST with S. cerevisiae gene, added by getModelFromHomology

174. fatty-acid--CoA ligase (octadecanoate), ER membrane (reversible), EC 6.2.1.3
   1.40732 prot_Q6C8Q3 [cytoplasm] + stearoyl-CoA [endoplasmic reticulum membrane] + AMP [endoplasmic reticulum membrane] + diphosphate [endoplasmic reticulum membrane] → CoA [endoplasmic reticulum membrane] + ATP [endoplasmic reticulum membrane] + stearate [endoplasmic reticulum membrane]
   Genes: YALI0D17864g
   Evidence: PMID 22345606
   Note: Reaction included due to orthology and bidirectional BLAST with S. cerevisiae gene, added by getModelFromHomology

175. fatty-acid--CoA ligase (octadecanoate), ER membrane, EC 6.2.1.3
   733.745 prot_Q6C8Q3 [cytoplasm] + CoA [endoplasmic reticulum membrane] + ATP [endoplasmic reticulum membrane] + stearate [endoplasmic reticulum membrane] → stearoyl-CoA [endoplasmic reticulum membrane] + AMP [endoplasmic reticulum membrane] + diphosphate [endoplasmic reticulum membrane]
   Genes: YALI0D17864g
   Evidence: PMID 22345606
   Note: Reaction included due to orthology and bidirectional BLAST with S. cerevisiae gene, added by getModelFromHomology

176. palmitoyl-CoA desaturase (n-C16:0CoA - n-C16:1CoA), ER membrane, EC 1.14.19.1
   30.4928 prot_Q6CCW6 [cytoplasm] + H+ [endoplasmic reticulum membrane] + palmitoyl-CoA [endoplasmic reticulum membrane] + oxygen [endoplasmic reticulum membrane] + NADH [endoplasmic reticulum membrane] → 2 H2O [endoplasmic reticulum membrane] + palmitoleoyl-CoA [endoplasmic reticulum membrane] + NAD [endoplasmic reticulum membrane]
   Genes: YALI0C05951g
   Evidence: PMID 22345606
   Note: Reaction included due to orthology and bidirectional BLAST with S. cerevisiae gene, added by getModelFromHomology

177. fatty-acid--CoA ligase (hexadecenoate), ER membrane (reversible), EC 6.2.1.3
   1.40732 prot_Q6C8Q3 [cytoplasm] + palmitoleoyl-CoA [endoplasmic reticulum membrane] + AMP [endoplasmic reticulum membrane] + diphosphate [endoplasmic reticulum membrane] → CoA [endoplasmic reticulum membrane] + ATP [endoplasmic reticulum membrane] + palmitoleate [endoplasmic reticulum membrane]
   Genes: YALI0D17864g
   Evidence: PMID 22345606
   Note: Reaction included due to orthology and bidirectional BLAST with S. cerevisiae gene, added by getModelFromHomology

178. fatty-acid--CoA ligase (hexadecenoate), ER membrane, EC 6.2.1.3
   733.745 prot_Q6C8Q3 [cytoplasm] + CoA [endoplasmic reticulum membrane] + ATP [endoplasmic reticulum membrane] + palmitoleate [endoplasmic reticulum membrane] → palmitoleoyl-CoA [endoplasmic reticulum membrane] + AMP [endoplasmic reticulum membrane] + diphosphate [endoplasmic reticulum membrane]
   Genes: YALI0D17864g
   Evidence: PMID 22345606
   Note: Reaction included due to orthology and bidirectional BLAST with S. cerevisiae gene, added by getModelFromHomology

179. fatty-acid--CoA ligase (hexadecanoate), ER membrane (reversible), EC 6.2.1.3
   1.40732 prot_Q6C8Q3 [cytoplasm] + palmitoyl-CoA [endoplasmic reticulum membrane] + AMP [endoplasmic reticulum membrane] + diphosphate [endoplasmic reticulum membrane] → CoA [endoplasmic reticulum membrane] + ATP [endoplasmic reticulum membrane] + palmitate [endoplasmic reticulum membrane]
   Genes: YALI0D17864g
   Evidence: PMID 22345606
   Note: Reaction included due to orthology and bidirectional BLAST with S. cerevisiae gene, added by getModelFromHomology

180. fatty-acid--CoA ligase (hexadecanoate), ER membrane, EC 6.2.1.3
   733.745 prot_Q6C8Q3 [cytoplasm] + CoA [endoplasmic reticulum membrane] + ATP [endoplasmic reticulum membrane] + palmitate [endoplasmic reticulum membrane] → palmitoyl-CoA [endoplasmic reticulum membrane] + AMP [endoplasmic reticulum membrane] + diphosphate [endoplasmic reticulum membrane]
   Genes: YALI0D17864g
   Evidence: PMID 22345606
   Note: Reaction included due to orthology and bidirectional BLAST with S. cerevisiae gene, added by getModelFromHomology

181. fatty-acid--CoA ligase (tetradecanoate), ER membrane (reversible), EC 6.2.1.3
   1.40732 prot_Q6C8Q3 [cytoplasm] + myristoyl-CoA [endoplasmic reticulum membrane] + AMP [endoplasmic reticulum membrane] + diphosphate [endoplasmic reticulum membrane] → CoA [endoplasmic reticulum membrane] + ATP [endoplasmic reticulum membrane] + myristate [endoplasmic reticulum membrane]
   Genes: YALI0D17864g
   Evidence: PMID 22345606
   Note: Reaction included due to orthology and bidirectional BLAST with S. cerevisiae gene, added by getModelFromHomology

182. fatty-acid--CoA ligase (tetradecanoate), ER membrane, EC 6.2.1.3
   733.745 prot_Q6C8Q3 [cytoplasm] + CoA [endoplasmic reticulum membrane] + ATP [endoplasmic reticulum membrane] + myristate [endoplasmic reticulum membrane] → myristoyl-CoA [endoplasmic reticulum membrane] + AMP [endoplasmic reticulum membrane] + diphosphate [endoplasmic reticulum membrane]
   Genes: YALI0D17864g
   Evidence: PMID 22345606
   Note: Reaction included due to orthology and bidirectional BLAST with S. cerevisiae gene, added by getModelFromHomology

183. fatty-acid--CoA ligase (dodecanoate), ER membrane, EC 6.2.1.3
   733.745 prot_Q6C8Q3 [cytoplasm] + CoA [endoplasmic reticulum membrane] + ATP [endoplasmic reticulum membrane] + laurate [endoplasmic reticulum membrane] → lauroyl-CoA [endoplasmic reticulum membrane] + AMP [endoplasmic reticulum membrane] + diphosphate [endoplasmic reticulum membrane]
   Genes: YALI0D17864g
   Evidence: PMID 22345606
   Note: Reaction included due to orthology and bidirectional BLAST with S. cerevisiae gene, added by getModelFromHomology

184. fatty-acid--CoA ligase (dodecanoate), ER membrane (reversible), EC 6.2.1.3
   1.40732 prot_Q6C8Q3 [cytoplasm] + lauroyl-CoA [endoplasmic reticulum membrane] + AMP [endoplasmic reticulum membrane] + diphosphate [endoplasmic reticulum membrane] → CoA [endoplasmic reticulum membrane] + ATP [endoplasmic reticulum membrane] + laurate [endoplasmic reticulum membrane]
   Genes: YALI0D17864g
   Evidence: PMID 22345606
   Note: Reaction included due to orthology and bidirectional BLAST with S. cerevisiae gene, added by getModelFromHomology

185. fatty-acid--CoA ligase (dodecanoate), lipid particle, EC 6.2.1.3
   733.745 prot_Q6C8Q3 [cytoplasm] + CoA [lipid particle] + ATP [lipid particle] + laurate [lipid particle] → diphosphate [lipid particle] + AMP [lipid particle] + lauroyl-CoA [lipid particle]
   Genes: YALI0D17864g
   Evidence: PMID 22345606
   Note: Reaction included due to orthology and bidirectional BLAST with S. cerevisiae gene, added by getModelFromHomology

186. fatty-acid--CoA ligase (dodecanoate), lipid particle (reversible), EC 6.2.1.3
   1.40732 prot_Q6C8Q3 [cytoplasm] + diphosphate [lipid particle] + AMP [lipid particle] + lauroyl-CoA [lipid particle] → CoA [lipid particle] + ATP [lipid particle] + laurate [lipid particle]
   Genes: YALI0D17864g
   Evidence: PMID 22345606
   Note: Reaction included due to orthology and bidirectional BLAST with S. cerevisiae gene, added by getModelFromHomology

187. fatty-acid--CoA ligase (tetradecanoate), lipid particle, EC 6.2.1.3
   733.745 prot_Q6C8Q3 [cytoplasm] + CoA [lipid particle] + ATP [lipid particle] + myristate [lipid particle] → diphosphate [lipid particle] + AMP [lipid particle] + myristoyl-CoA [lipid particle]
   Genes: YALI0D17864g
   Evidence: PMID 22345606
   Note: Reaction included due to orthology and bidirectional BLAST with S. cerevisiae gene, added by getModelFromHomology

188. fatty-acid--CoA ligase (tetradecanoate), lipid particle (reversible), EC 6.2.1.3
   1.40732 prot_Q6C8Q3 [cytoplasm] + diphosphate [lipid particle] + AMP [lipid particle] + myristoyl-CoA [lipid particle] → CoA [lipid particle] + ATP [lipid particle] + myristate [lipid particle]
   Genes: YALI0D17864g
   Evidence: PMID 22345606
   Note: Reaction included due to orthology and bidirectional BLAST with S. cerevisiae gene, added by getModelFromHomology

189. fatty-acid--CoA ligase (hexadecanoate), lipid particle, EC 6.2.1.3
   733.745 prot_Q6C8Q3 [cytoplasm] + CoA [lipid particle] + ATP [lipid particle] + palmitate [lipid particle] → diphosphate [lipid particle] + AMP [lipid particle] + palmitoyl-CoA [lipid particle]
   Genes: YALI0D17864g
   Evidence: PMID 22345606
   Note: Reaction included due to orthology and bidirectional BLAST with S. cerevisiae gene, added by getModelFromHomology

190. fatty-acid--CoA ligase (hexadecanoate), lipid particle (reversible), EC 6.2.1.3
   1.40732 prot_Q6C8Q3 [cytoplasm] + diphosphate [lipid particle] + AMP [lipid particle] + palmitoyl-CoA [lipid particle] → CoA [lipid particle] + ATP [lipid particle] + palmitate [lipid particle]
   Genes: YALI0D17864g
   Evidence: PMID 22345606
   Note: Reaction included due to orthology and bidirectional BLAST with S. cerevisiae gene, added by getModelFromHomology

191. fatty-acid--CoA ligase (hexadecenoate), lipid particle, EC 6.2.1.3
   733.745 prot_Q6C8Q3 [cytoplasm] + CoA [lipid particle] + ATP [lipid particle] + palmitoleate [lipid particle] → diphosphate [lipid particle] + AMP [lipid particle] + palmitoleoyl-CoA [lipid particle]
   Genes: YALI0D17864g
   Evidence: PMID 22345606
   Note: Reaction included due to orthology and bidirectional BLAST with S. cerevisiae gene, added by getModelFromHomology

192. fatty-acid--CoA ligase (hexadecenoate), lipid particle (reversible), EC 6.2.1.3
   1.40732 prot_Q6C8Q3 [cytoplasm] + diphosphate [lipid particle] + AMP [lipid particle] + palmitoleoyl-CoA [lipid particle] → CoA [lipid particle] + ATP [lipid particle] + palmitoleate [lipid particle]
   Genes: YALI0D17864g
   Evidence: PMID 22345606
   Note: Reaction included due to orthology and bidirectional BLAST with S. cerevisiae gene, added by getModelFromHomology

193. fatty-acid--CoA ligase (octadecanoate), lipid particle, EC 6.2.1.3
   733.745 prot_Q6C8Q3 [cytoplasm] + CoA [lipid particle] + ATP [lipid particle] + stearate [lipid particle] → diphosphate [lipid particle] + AMP [lipid particle] + stearoyl-CoA [lipid particle]
   Genes: YALI0D17864g
   Evidence: PMID 22345606
   Note: Reaction included due to orthology and bidirectional BLAST with S. cerevisiae gene, added by getModelFromHomology

194. fatty-acid--CoA ligase (octadecanoate), lipid particle (reversible), EC 6.2.1.3
   1.40732 prot_Q6C8Q3 [cytoplasm] + diphosphate [lipid particle] + AMP [lipid particle] + stearoyl-CoA [lipid particle] → CoA [lipid particle] + ATP [lipid particle] + stearate [lipid particle]
   Genes: YALI0D17864g
   Evidence: PMID 22345606
   Note: Reaction included due to orthology and bidirectional BLAST with S. cerevisiae gene, added by getModelFromHomology

195. fatty-acid--CoA ligase (octadecenoate), lipid particle, EC 6.2.1.3
   733.745 prot_Q6C8Q3 [cytoplasm] + CoA [lipid particle] + ATP [lipid particle] + oleate [lipid particle] → diphosphate [lipid particle] + AMP [lipid particle] + oleoyl-CoA [lipid particle]
   Genes: YALI0D17864g
   Evidence: PMID 22345606
   Note: Reaction included due to orthology and bidirectional BLAST with S. cerevisiae gene, added by getModelFromHomology

196. fatty-acid--CoA ligase (octadecenoate), lipid particle (reversible), EC 6.2.1.3
   1.40732 prot_Q6C8Q3 [cytoplasm] + diphosphate [lipid particle] + AMP [lipid particle] + oleoyl-CoA [lipid particle] → CoA [lipid particle] + ATP [lipid particle] + oleate [lipid particle]
   Genes: YALI0D17864g
   Evidence: PMID 22345606
   Note: Reaction included due to orthology and bidirectional BLAST with S. cerevisiae gene, added by getModelFromHomology

197. fatty-acid--CoA ligase (arachidate), cell envelope, EC 6.2.1.3
   733.745 prot_Q6C8Q3 [cytoplasm] + ATP [cell envelope] + CoA [cell envelope] + arachidate [cell envelope] → AMP [cell envelope] + diphosphate [cell envelope] + icosanoyl-CoA [cell envelope]
   Genes: YALI0D17864g
   Evidence: PMID 22345606
   Note: Reaction included due to orthology and bidirectional BLAST with S. cerevisiae gene, added by getModelFromHomology

198. fatty-acid--CoA ligase (arachidate), cell envelope (reversible), EC 6.2.1.3
   1.40732 prot_Q6C8Q3 [cytoplasm] + AMP [cell envelope] + diphosphate [cell envelope] + icosanoyl-CoA [cell envelope] → ATP [cell envelope] + CoA [cell envelope] + arachidate [cell envelope]
   Genes: YALI0D17864g
   Evidence: PMID 22345606
   Note: Reaction included due to orthology and bidirectional BLAST with S. cerevisiae gene, added by getModelFromHomology

199. fatty-acid--CoA ligase (behenate), cell envelope, EC 6.2.1.3
   733.745 prot_Q6C8Q3 [cytoplasm] + ATP [cell envelope] + CoA [cell envelope] + behenate [cell envelope] → AMP [cell envelope] + diphosphate [cell envelope] + docosanoyl-CoA [cell envelope]
   Genes: YALI0D17864g
   Evidence: PMID 22345606
   Note: Reaction included due to orthology and bidirectional BLAST with S. cerevisiae gene, added by getModelFromHomology

200. fatty-acid--CoA ligase (behenate), cell envelope (reversible), EC 6.2.1.3
   1.40732 prot_Q6C8Q3 [cytoplasm] + AMP [cell envelope] + diphosphate [cell envelope] + docosanoyl-CoA [cell envelope] → ATP [cell envelope] + CoA [cell envelope] + behenate [cell envelope]
   Genes: YALI0D17864g
   Evidence: PMID 22345606
   Note: Reaction included due to orthology and bidirectional BLAST with S. cerevisiae gene, added by getModelFromHomology

201. fatty-acid--CoA ligase (lignoceric acid), cell envelope, EC 6.2.1.3
   733.745 prot_Q6C8Q3 [cytoplasm] + ATP [cell envelope] + CoA [cell envelope] + lignoceric acid [cell envelope] → AMP [cell envelope] + diphosphate [cell envelope] + tetracosanoyl-CoA [cell envelope]
   Genes: YALI0D17864g
   Evidence: PMID 22345606
   Note: Reaction included due to orthology and bidirectional BLAST with S. cerevisiae gene, added by getModelFromHomology

202. fatty-acid--CoA ligase (lignoceric acid), cell envelope (reversible), EC 6.2.1.3
   1.40732 prot_Q6C8Q3 [cytoplasm] + AMP [cell envelope] + diphosphate [cell envelope] + tetracosanoyl-CoA [cell envelope] → ATP [cell envelope] + CoA [cell envelope] + lignoceric acid [cell envelope]
   Genes: YALI0D17864g
   Evidence: PMID 22345606
   Note: Reaction included due to orthology and bidirectional BLAST with S. cerevisiae gene, added by getModelFromHomology

203. fatty-acid--CoA ligase (cerotic acid), cell envelope, EC 6.2.1.3
   733.745 prot_Q6C8Q3 [cytoplasm] + ATP [cell envelope] + CoA [cell envelope] + cerotic acid [cell envelope] → AMP [cell envelope] + diphosphate [cell envelope] + hexacosanoyl-CoA [cell envelope]
   Genes: YALI0D17864g
   Evidence: PMID 22345606
   Note: Reaction included due to orthology and bidirectional BLAST with S. cerevisiae gene, added by getModelFromHomology

204. fatty-acid--CoA ligase (cerotic acid), cell envelope (reversible), EC 6.2.1.3
   1.40732 prot_Q6C8Q3 [cytoplasm] + AMP [cell envelope] + diphosphate [cell envelope] + hexacosanoyl-CoA [cell envelope] → ATP [cell envelope] + CoA [cell envelope] + cerotic acid [cell envelope]
   Genes: YALI0D17864g
   Evidence: PMID 22345606
   Note: Reaction included due to orthology and bidirectional BLAST with S. cerevisiae gene, added by getModelFromHomology

Subsystem: Fatty acid metabolism